Pathway: Taurine and hypotaurine metabolism - Lachnospiraceae bacterium JLR.KK008
KEGG pathway lbp00430
Organism: Lachnospiraceae bacterium JLR.KK008 (Prokaryotes > Bacteria > Clostridia > unclassified Lachnospiraceae)
Projected from a reference pathway through KEGG orthologs, so not all of it need apply to this organism.
Only part of this genome's gene assignments is listed here.
Class: Metabolism > Metabolism of other amino acids

## Reactions
* Acetyl-CoA <=> Acetyl phosphate. Acetyl-CoA + Orthophosphate <=> CoA + Acetyl phosphate (R00230, EC 2.3.1.8). Catalysed by phosphate acetyltransferase: pta (V1224_07290).

## Modules complete in this genome
* Phosphate acetyltransferase-acetate kinase pathway, acetyl-CoA => acetate (M00579)
